One subsystem of BiGGr 562_50520, a genome-scale metabolic model of Escherichia coli (genome 562.50520): 365 reactions and 279 genes (part 2 of 3).
The model file names no subsystems; reactions are grouped by the subsystem or pathway that their identifiers have in BiGG, VMH, KEGG or MetaCyc, so a group may be only a fragment of its pathway.

141. taurine transport via ABC system (periplasm), EC 3.6.3.36
   ATP(4-) [cytosol] + H2O [cytosol] + taurine [periplasm] → ADP(3-) [cytosol] + hydron [cytosol] + phosphate [cytosol] + taurine [cytosol]
   Genes: IGLLOCOK_04533 and IGLLOCOK_04535 and IGLLOCOK_04534

142. NMN transport via NMN glycohydrolase (periplasm), EC 3.2.2.14
   H2O [cytosol] + NMN(-) [periplasm] → hydron [cytosol] + nicotinamide [cytosol] + D-ribofuranose 5-phosphate(2-) [cytosol]

143. thiamine transport via ABC system (periplasm)
   ATP(4-) [cytosol] + H2O [cytosol] + thiamine(1+) [periplasm] → ADP(3-) [cytosol] + hydron [cytosol] + phosphate [cytosol] + thiamine(1+) [cytosol]
   Genes: IGLLOCOK_04241 and IGLLOCOK_04243 and IGLLOCOK_04242

144. trehalose transport via PEP:Pyr PTS (periplasm), EC 2.7.1.69
   phosphonatoenolpyruvate [cytosol] + alpha,alpha-trehalose [periplasm] → pyruvate [cytosol] + alpha,alpha-trehalose 6-phosphate(2-) [cytosol]
   Genes: IGLLOCOK_02044 and IGLLOCOK_03973 and IGLLOCOK_02043 and IGLLOCOK_02042

145. D-xylose transport via ABC system (periplasm)
   ATP(4-) [cytosol] + H2O [cytosol] + D-xylopyranose [periplasm] → ADP(3-) [cytosol] + hydron [cytosol] + phosphate [cytosol] + D-xylopyranose [cytosol]
   Genes: IGLLOCOK_03255 and IGLLOCOK_03253 and IGLLOCOK_03254

146. Cob(1)alamin transport via ABC system (periplasm), EC 3.6.3.33
   ATP(4-) [cytosol] + cob(I)alamin(1-) [periplasm] + H2O [cytosol] → ADP(3-) [cytosol] + cob(I)alamin(1-) [cytosol] + hydron [cytosol] + phosphate [cytosol]
   Genes: IGLLOCOK_01286 and IGLLOCOK_04331 and IGLLOCOK_01288

147. N-Acetyl-D-glucosamine transport via PEP:Pyr PTS  (periplasm)
   N-acetyl-D-glucosamine [periplasm] + phosphonatoenolpyruvate [cytosol] → N-acetyl-D-glucosamine 6-phosphate(2-) [cytosol] + pyruvate [cytosol]
   Genes: (IGLLOCOK_02043 and IGLLOCOK_02044 and IGLLOCOK_02042 and IGLLOCOK_00545) or (IGLLOCOK_02042 and IGLLOCOK_02043 and IGLLOCOK_00066)

148. N-acetyl-D-mannosamine transport via PTS  (periplasm)
   N-acetyl-D-mannosamine [periplasm] + phosphonatoenolpyruvate [cytosol] → N-acetyl-D-mannopyranosamine 6-phosphate(2-) [cytosol] + pyruvate [cytosol]
   Genes: IGLLOCOK_02042 and IGLLOCOK_01393 and IGLLOCOK_02043 and IGLLOCOK_01392 and IGLLOCOK_01394

149. M-diaminopimelic acid ABC transport (periplasm)
   meso-2,6-diaminopimelic acid dizwitterion [periplasm] + ATP(4-) [cytosol] + H2O [cytosol] → meso-2,6-diaminopimelic acid dizwitterion [cytosol] + ADP(3-) [cytosol] + hydron [cytosol] + phosphate [cytosol]

150. Na+/Acetate symport (periplasm)
   acetate [periplasm] + sodium(1+) [periplasm] → acetate [cytosol] + sodium(1+) [cytosol]
   Genes: IGLLOCOK_03799

151. Dihydroxyacetone transport via facilitated diffusion (periplasm)
   dihydroxyacetone [periplasm] ⇌ dihydroxyacetone [cytosol]

152. L-ascorbate transport via PEP:Pyr PTS (periplasm)
   L-ascorbic acid [periplasm] + phosphonatoenolpyruvate [cytosol] → L-ascorbate-6-phosphate [cytosol] + pyruvate [cytosol]
   Genes: IGLLOCOK_03926 and IGLLOCOK_03924 and IGLLOCOK_02042 and IGLLOCOK_02043 and IGLLOCOK_03925

153. L-aspartate transport via ABC system (periplasm), EC 3.6.3.21
   L-aspartate(1-) [periplasm] + ATP(4-) [cytosol] + H2O [cytosol] → ADP(3-) [cytosol] + L-aspartate(1-) [cytosol] + hydron [cytosol] + phosphate [cytosol]
   Genes: IGLLOCOK_00046 and IGLLOCOK_00044 and IGLLOCOK_00047 and IGLLOCOK_00045

154. Hypoxanthine transport (periplasm)
   hypoxanthine [periplasm] ⇌ hypoxanthine [cytosol]
   Genes: IGLLOCOK_03796 or IGLLOCOK_02516

155. Nicotinic acid uptake (periplasm)
   nicotinate [periplasm] → nicotinate [cytosol]

156. Carnitine/butyrobetaine antiporter (periplasm)
   (R)-carnitine [periplasm] + 4-(trimethylammonio)butanoate [cytosol] → (R)-carnitine [cytosol] + 4-(trimethylammonio)butanoate [periplasm]
   Genes: IGLLOCOK_04214

157. D-fructose transport via PEP:Pyr PTS (periplasm)
   beta-D-fructofuranose [periplasm] + phosphonatoenolpyruvate [cytosol] → beta-D-fructofuranose 1-phosphate(2-) [cytosol] + pyruvate [cytosol]
   Genes: IGLLOCOK_02042 and IGLLOCOK_01809 and IGLLOCOK_01811 and IGLLOCOK_02043

158. D-sorbitol transport via PEP:Pyr PTS (periplasm)
   phosphonatoenolpyruvate [cytosol] + D-glucitol [periplasm] → pyruvate [cytosol] + D-glucitol 6-phosphate(2-) [cytosol]
   Genes: IGLLOCOK_02043 and IGLLOCOK_02295 and IGLLOCOK_02294 and IGLLOCOK_02293 and IGLLOCOK_02042

159. butanesulfonate transport via ABC system (periplasm)
   ATP(4-) [cytosol] + butane-1-sulfonate [periplasm] + H2O [cytosol] → ADP(3-) [cytosol] + butane-1-sulfonate [cytosol] + hydron [cytosol] + phosphate [cytosol]
   Genes: (IGLLOCOK_00387 and IGLLOCOK_00386 and IGLLOCOK_00389) or (IGLLOCOK_04534 and IGLLOCOK_04533 and IGLLOCOK_04535)

160. ethanesulfonate transport via ABC system (periplasm)
   ATP(4-) [cytosol] + ethanesulfonate [periplasm] + H2O [cytosol] → ADP(3-) [cytosol] + ethanesulfonate [cytosol] + hydron [cytosol] + phosphate [cytosol]
   Genes: IGLLOCOK_00387 and IGLLOCOK_00386 and IGLLOCOK_00389

161. sulfoacetate transport via ABC system (periplasm)
   ATP(4-) [cytosol] + H2O [cytosol] + sulfonatoacetate [periplasm] → ADP(3-) [cytosol] + hydron [cytosol] + phosphate [cytosol] + sulfonatoacetate [cytosol]
   Genes: IGLLOCOK_00387 and IGLLOCOK_00386 and IGLLOCOK_00389

162. protoheme transport via ABC system (periplasm), EC 3.6.3.41
   ATP(4-) [cytosol] + H2O [cytosol] + ferroheme b(2-) [cytosol] → ADP(3-) [cytosol] + hydron [cytosol] + ferroheme b(2-) [periplasm] + phosphate [cytosol]
   Genes: IGLLOCOK_01839 and IGLLOCOK_01840 and IGLLOCOK_01838 and IGLLOCOK_01841 and IGLLOCOK_01842

163. L-methionine S-oxide transport via ABC system (periplasm)
   ATP(4-) [cytosol] + H2O [cytosol] + L-methionine (S)-S-oxide [periplasm] → ADP(3-) [cytosol] + hydron [cytosol] + L-methionine (S)-S-oxide [cytosol] + phosphate [cytosol]

164. isethionate transport via ABC system (periplasm)
   ATP(4-) [cytosol] + H2O [cytosol] + isethionate [periplasm] → ADP(3-) [cytosol] + hydron [cytosol] + isethionate [cytosol] + phosphate [cytosol]
   Genes: (IGLLOCOK_04533 and IGLLOCOK_04534 and IGLLOCOK_04535) or (IGLLOCOK_00386 and IGLLOCOK_00387 and IGLLOCOK_00389)

165. Na+/myo-inositol symporter (periplasm)
   myo-inositol [periplasm] + sodium(1+) [periplasm] → myo-inositol [cytosol] + sodium(1+) [cytosol]
   Genes: IGLLOCOK_03390

166. L-methionine R-oxide transport via ABC system (periplasm)
   ATP(4-) [cytosol] + H2O [cytosol] + L-methionine (R)-S-oxide [periplasm] → ADP(3-) [cytosol] + hydron [cytosol] + L-methionine (R)-S-oxide [cytosol] + phosphate [cytosol]

167. methanesulfonate transport via ABC system (periplasm)
   ATP(4-) [cytosol] + H2O [cytosol] + methanesulfonate [periplasm] → ADP(3-) [cytosol] + hydron [cytosol] + methanesulfonate [cytosol] + phosphate [cytosol]
   Genes: IGLLOCOK_00386 and IGLLOCOK_00389 and IGLLOCOK_00387

168. maltose transport via ABC system (periplasm), EC 3.6.3.19
   ATP(4-) [cytosol] + H2O [cytosol] + maltose [periplasm] → ADP(3-) [cytosol] + hydron [cytosol] + maltose [cytosol] + phosphate [cytosol]
   Genes: IGLLOCOK_03764 and IGLLOCOK_03766 and IGLLOCOK_03763 and IGLLOCOK_03765

169. Maltohexaose transport via ABC system (periplasm)
   Maltohexaose [periplasm] + ATP(4-) [cytosol] + H2O [cytosol] → Maltohexaose [cytosol] + ADP(3-) [cytosol] + hydron [cytosol] + phosphate [cytosol]
   Genes: IGLLOCOK_03765 and IGLLOCOK_03763 and IGLLOCOK_03764 and IGLLOCOK_03766

170. Maltopentaose transport via ABC system (periplasm)
   Maltopentaose [periplasm] + ATP(4-) [cytosol] + H2O [cytosol] → Maltopentaose [cytosol] + ADP(3-) [cytosol] + hydron [cytosol] + phosphate [cytosol]
   Genes: IGLLOCOK_03766 and IGLLOCOK_03763 and IGLLOCOK_03764 and IGLLOCOK_03765

171. Maltotriose transport via ABC system (periplasm)
   Maltotriose [periplasm] + ATP(4-) [cytosol] + H2O [cytosol] → Maltotriose [cytosol] + ADP(3-) [cytosol] + hydron [cytosol] + phosphate [cytosol]
   Genes: IGLLOCOK_03765 and IGLLOCOK_03766 and IGLLOCOK_03764 and IGLLOCOK_03763

172. Maltotetraose transport via ABC system (periplasm)
   Maltotetraose [periplasm] + ATP(4-) [cytosol] + H2O [cytosol] → Maltotetraose [cytosol] + ADP(3-) [cytosol] + hydron [cytosol] + phosphate [cytosol]
   Genes: IGLLOCOK_03764 and IGLLOCOK_03763 and IGLLOCOK_03765 and IGLLOCOK_03766

173. Mannose-6-phosphate transport via phosphate antiport (periplasm)
   alpha-D-mannose 6-phosphate(2-) [periplasm] + 2 phosphate [cytosol] → alpha-D-mannose 6-phosphate(2-) [cytosol] + 2 phosphate [periplasm]
   Genes: IGLLOCOK_03376

174. Coprogen transport via ABC system (periplasm)
   Coprogen [periplasm] + ATP(4-) [cytosol] + H2O [cytosol] → Coprogen [cytosol] + ADP(3-) [cytosol] + hydron [cytosol] + phosphate [cytosol]
   Genes: IGLLOCOK_04324 and IGLLOCOK_04326 and IGLLOCOK_04325

175. 2-O-alpha-mannosyl-D-glycerate transport via PEP:Pyr PTS (periplasm)
   2-(alpha-D-mannosyl)-D-glycerate [periplasm] + phosphonatoenolpyruvate [cytosol] → 2-O-(6-phospho-alpha-D-mannosyl)-D-glycerate [cytosol] + pyruvate [cytosol]
   Genes: IGLLOCOK_02042 and IGLLOCOK_00115 and IGLLOCOK_02043

176. Cobinamide transport via ABC system (uptake, periplasm), EC 3.6.3.33
   ATP(4-) [cytosol] + cobinamide [periplasm] + H2O [cytosol] → ADP(3-) [cytosol] + cobinamide [cytosol] + hydron [cytosol] + phosphate [cytosol]
   Genes: IGLLOCOK_01288 and IGLLOCOK_04331 and IGLLOCOK_01286

177. mannitol transport via PEP:Pyr PTS (periplasm)
   D-mannitol [periplasm] + phosphonatoenolpyruvate [cytosol] → D-mannitol 1-phosphate(2-) [cytosol] + pyruvate [cytosol]
   Genes: (IGLLOCOK_02042 and IGLLOCOK_03285 and IGLLOCOK_02043) or (IGLLOCOK_02042 and IGLLOCOK_02567 and IGLLOCOK_02566 and IGLLOCOK_02043) or (IGLLOCOK_02042 and IGLLOCOK_02295 and IGLLOCOK_02293 and IGLLOCOK_02294 and IGLLOCOK_02043)

178. NMN permease (periplasm)
   NMN(-) [periplasm] → NMN(-) [cytosol]
   Genes: IGLLOCOK_00149

179. Pantothenate sodium symporter (periplasm)
   sodium(1+) [periplasm] + (R)-pantothenate [periplasm] → sodium(1+) [cytosol] + (R)-pantothenate [cytosol]
   Genes: IGLLOCOK_02936

180. D-methionine transport via ABC system (periplasm)
   D-Methionine [periplasm] + ATP(4-) [cytosol] + H2O [cytosol] → D-Methionine [cytosol] + ADP(3-) [cytosol] + hydron [cytosol] + phosphate [cytosol]
   Genes: IGLLOCOK_04371 and IGLLOCOK_04372 and IGLLOCOK_04370

181. L-proline transport via ABC system (periplasm)
   ATP(4-) [cytosol] + H2O [cytosol] + L-proline [periplasm] → ADP(3-) [cytosol] + hydron [cytosol] + phosphate [cytosol] + L-proline [cytosol]
   Genes: IGLLOCOK_02268 and IGLLOCOK_02269 and IGLLOCOK_02270

182. Na+/Proline-L symporter (periplasm)
   sodium(1+) [periplasm] + L-proline [periplasm] → sodium(1+) [cytosol] + L-proline [cytosol]
   Genes: IGLLOCOK_00463

183. putrescine transport via ABC system (periplasm), EC 3.6.3.31
   ATP(4-) [cytosol] + H2O [cytosol] + 1,4-butanediammonium [periplasm] → ADP(3-) [cytosol] + hydron [cytosol] + phosphate [cytosol] + 1,4-butanediammonium [cytosol]
   Genes: (IGLLOCOK_00261 and IGLLOCOK_00262 and IGLLOCOK_00264 and IGLLOCOK_00263) or (IGLLOCOK_00965 and IGLLOCOK_00967 and IGLLOCOK_00966 and IGLLOCOK_00968) or (IGLLOCOK_00633 and IGLLOCOK_00634 and IGLLOCOK_00568 and IGLLOCOK_00567)

184. Adenosylcobalamin transport via ABC system (periplasm)
   cobamamide [periplasm] + ATP(4-) [cytosol] + H2O [cytosol] → cobamamide [cytosol] + ADP(3-) [cytosol] + hydron [cytosol] + phosphate [cytosol]
   Genes: IGLLOCOK_01286 and IGLLOCOK_04331 and IGLLOCOK_01288

185. L-carnitine transport via ABC system (periplasm)
   ATP(4-) [cytosol] + (R)-carnitine [periplasm] + H2O [cytosol] → ADP(3-) [cytosol] + (R)-carnitine [cytosol] + hydron [cytosol] + phosphate [cytosol]
   Genes: IGLLOCOK_02270 and IGLLOCOK_02268 and IGLLOCOK_02269

186. crotonobetaine transport via ABC system (periplasm)
   ATP(4-) [cytosol] + (E)-4-(trimethylammonio)but-2-enoate [periplasm] + H2O [cytosol] → ADP(3-) [cytosol] + (E)-4-(trimethylammonio)but-2-enoate [cytosol] + hydron [cytosol] + phosphate [cytosol]
   Genes: IGLLOCOK_02269 and IGLLOCOK_02268 and IGLLOCOK_02270

187. D-ribose transport via ABC system (periplasm), EC 3.6.3.17
   ATP(4-) [cytosol] + H2O [cytosol] + D-ribofuranose [periplasm] → ADP(3-) [cytosol] + hydron [cytosol] + phosphate [cytosol] + D-ribofuranose [cytosol]
   Genes: (IGLLOCOK_03961 and IGLLOCOK_03959 and IGLLOCOK_03960 and IGLLOCOK_03962) or (IGLLOCOK_03457 and IGLLOCOK_03458 and IGLLOCOK_03456 and IGLLOCOK_03455)

188. Glycerol-3-phosphate : phosphate antiporter (periplasm)
   sn-glycerol 3-phosphate(2-) [periplasm] + phosphate [cytosol] → sn-glycerol 3-phosphate(2-) [cytosol] + phosphate [periplasm]
   Genes: IGLLOCOK_01882

189. glycolate transport via sodium symport (periplasm)
   glycolate [periplasm] + sodium(1+) [periplasm] → glycolate [cytosol] + sodium(1+) [cytosol]
   Genes: IGLLOCOK_03799

190. glycerol transport via channel (periplasm)
   glycerol [cytosol] ⇌ glycerol [periplasm]
   Genes: IGLLOCOK_03644

191. H2O transport via diffusion (periplasm)
   H2O [periplasm] ⇌ H2O [cytosol]
   Genes: IGLLOCOK_00283

192. L-glutamine transport via ABC system (periplasm), EC 3.6.3.21
   ATP(4-) [cytosol] + L-glutamine [periplasm] + H2O [cytosol] → ADP(3-) [cytosol] + L-glutamine [cytosol] + hydron [cytosol] + phosphate [cytosol]
   Genes: IGLLOCOK_00212 and IGLLOCOK_00210 and IGLLOCOK_00211

193. L-glutamate transport via ABC system (periplasm), EC 3.6.3.21
   ATP(4-) [cytosol] + L-glutamate(1-) [periplasm] + H2O [cytosol] → ADP(3-) [cytosol] + L-glutamate(1-) [cytosol] + hydron [cytosol] + phosphate [cytosol]
   Genes: IGLLOCOK_00045 and IGLLOCOK_00047 and IGLLOCOK_00046 and IGLLOCOK_00044

194. L-histidine transport via ABC system (periplasm), EC 3.6.3.21
   ATP(4-) [cytosol] + H2O [cytosol] + L-histidine zwitterion [periplasm] → ADP(3-) [cytosol] + hydron [cytosol] + L-histidine zwitterion [cytosol] + phosphate [cytosol]
   Genes: IGLLOCOK_01948 and IGLLOCOK_01947 and IGLLOCOK_01949 and IGLLOCOK_01950

195. Na+/glutamate symport (periplasm)
   L-glutamate(1-) [periplasm] + sodium(1+) [periplasm] → L-glutamate(1-) [cytosol] + sodium(1+) [cytosol]
   Genes: IGLLOCOK_03339

196. Glyceraldehyde facilitated diffusion (periplasm)
   D-glyceraldehyde [periplasm] ⇌ D-glyceraldehyde [cytosol]
   Genes: IGLLOCOK_03644

197. 1,4-alpha-D-glucan transport via ABC system (periplasm)
   1,4-alpha-D-glucan [periplasm] + ATP(4-) [cytosol] + H2O [cytosol] → 1,4-alpha-D-glucan [cytosol] + ADP(3-) [cytosol] + hydron [cytosol] + phosphate [cytosol]
   Genes: IGLLOCOK_03763 and IGLLOCOK_03765 and IGLLOCOK_03766 and IGLLOCOK_03764

198. D-glucose transport via PEP:Pyr PTS (periplasm)
   D-glucopyranose [periplasm] + phosphonatoenolpyruvate [cytosol] → D-glucopyranose 6-phosphate(2-) [cytosol] + pyruvate [cytosol]
   Genes: (IGLLOCOK_01197 and IGLLOCOK_02042 and IGLLOCOK_02044 and IGLLOCOK_02043) or (IGLLOCOK_00545 and IGLLOCOK_02043 and IGLLOCOK_02042 and IGLLOCOK_02044) or (IGLLOCOK_01394 and IGLLOCOK_02042 and IGLLOCOK_01393 and IGLLOCOK_01392 and IGLLOCOK_02043)

199. Urea transport via facilitate diffusion (periplasm)
   carbamimidic acid [periplasm] ⇌ carbamimidic acid [cytosol]
   Genes: IGLLOCOK_03644

200. sn-Glycerol 3-phosphate transport via ABC system (periplasm), EC 3.6.3.20
   ATP(4-) [cytosol] + sn-glycerol 3-phosphate(2-) [periplasm] + H2O [cytosol] → ADP(3-) [cytosol] + sn-glycerol 3-phosphate(2-) [cytosol] + hydron [cytosol] + phosphate [cytosol]
   Genes: IGLLOCOK_03114 and IGLLOCOK_03113 and IGLLOCOK_03116 and IGLLOCOK_03112

201. N-acetylmuramate transport via PEP:Pyr PTS (periplasm)
   N-Acetylmuramate [periplasm] + phosphonatoenolpyruvate [cytosol] → N-acetyl-beta-muramate 6-phosphate [cytosol] + pyruvate [cytosol]
   Genes: IGLLOCOK_02044 and IGLLOCOK_02043 and IGLLOCOK_02042 and IGLLOCOK_02055

202. D-galactose transport via ABC system (periplasm), EC 3.6.3.17
   ATP(4-) [cytosol] + alpha-D-galactose [periplasm] + H2O [cytosol] → ADP(3-) [cytosol] + alpha-D-galactose [cytosol] + hydron [cytosol] + phosphate [cytosol]
   Genes: (IGLLOCOK_01790 and IGLLOCOK_01791 and IGLLOCOK_01792) or (IGLLOCOK_03959 and IGLLOCOK_03961 and IGLLOCOK_03960 and IGLLOCOK_03962)

203. Aerobactin transport via ABC system (periplasm)
   Aerobactin [periplasm] + ATP(4-) [cytosol] + H2O [cytosol] → Aerobactin [cytosol] + ADP(3-) [cytosol] + hydron [cytosol] + phosphate [cytosol]
   Genes: IGLLOCOK_04324 and IGLLOCOK_04326 and IGLLOCOK_04325

204. arsenite efflux via ATP hydrolysis (periplasm), EC 3.6.3.16
   arsenite(3-) [cytosol] + ATP(4-) [cytosol] + H2O [cytosol] → ADP(3-) [cytosol] + arsenite(3-) [periplasm] + hydron [cytosol] + phosphate [cytosol]
   Genes: IGLLOCOK_03172

205. cellobiose transport via PEP:Pyr PTS
   cellobiose [extracellular space] + phosphonatoenolpyruvate [cytosol] → 6-phosphonato-beta-D-glucosyl-(1->4)-D-glucose(2-) [cytosol] + pyruvate [cytosol]
   Genes: (IGLLOCOK_02306 and IGLLOCOK_02043 and IGLLOCOK_02042) or (IGLLOCOK_02043 and (IGLLOCOK_01314 and IGLLOCOK_01313 and IGLLOCOK_01312) and IGLLOCOK_02042)

206. D-mannose transport via PEP:Pyr PTS (periplasm)
   D-mannopyranose [periplasm] + phosphonatoenolpyruvate [cytosol] → alpha-D-mannose 6-phosphate(2-) [cytosol] + pyruvate [cytosol]
   Genes: IGLLOCOK_01394 and IGLLOCOK_01393 and IGLLOCOK_01392 and IGLLOCOK_02043 and IGLLOCOK_02042

207. maltose transport via PEP:Pyr PTS (periplasm)
   maltose [periplasm] + phosphonatoenolpyruvate [cytosol] → alpha-maltose 6'-phosphate(2-) [cytosol] + pyruvate [cytosol]
   Genes: IGLLOCOK_01197 and IGLLOCOK_02044 and IGLLOCOK_02042 and IGLLOCOK_02043

208. D-cysteine uptake via ABC system (periplasm)
   ATP(4-) [cytosol] + D-cysteine zwitterion [periplasm] + H2O [cytosol] → ADP(3-) [cytosol] + D-cysteine zwitterion [cytosol] + hydron [cytosol] + phosphate [cytosol]

209. D-glucose transport via ABC system (periplasm), EC 3.6.3.17
   ATP(4-) [cytosol] + D-glucopyranose [periplasm] + H2O [cytosol] → ADP(3-) [cytosol] + D-glucopyranose [cytosol] + hydron [cytosol] + phosphate [cytosol]
   Genes: IGLLOCOK_01791 and IGLLOCOK_01790 and IGLLOCOK_01792

210. O-Acetyl-L-serine export via facilitated transport
   O-acetyl-L-serine [cytosol] → O-acetyl-L-serine [periplasm]
   Genes: IGLLOCOK_02202 or IGLLOCOK_01077

211. 2-Acyl-sn-glycero-3-phosphoethanolamine (n-C12:0) transporter via facilitated diffusion (periplasm)
   2-Acyl-sn-glycero-3-phosphoethanolamine (n-C12:0) [periplasm] → 2-Acyl-sn-glycero-3-phosphoethanolamine (n-C12:0) [cytosol]
   Genes: IGLLOCOK_02448

212. sn-glycerol-3-phosphoglycerol transport via ABC system (periplasm)
   ATP(4-) [cytosol] + sn-glycero-3-phosphoglycerol(1-) [periplasm] + H2O [cytosol] → ADP(3-) [cytosol] + sn-glycero-3-phosphoglycerol(1-) [cytosol] + hydron [cytosol] + phosphate [cytosol]
   Genes: IGLLOCOK_03112 and IGLLOCOK_03113 and IGLLOCOK_03116 and IGLLOCOK_03114

213. sn-glycerol-3-phosphoethanolamine transport via ABC system (periplasm)
   ATP(4-) [cytosol] + 1-(sn-glycero-3-O-phosphonato)-1D-myo-inositol [periplasm] + H2O [cytosol] → ADP(3-) [cytosol] + 1-(sn-glycero-3-O-phosphonato)-1D-myo-inositol [cytosol] + hydron [cytosol] + phosphate [cytosol]
   Genes: IGLLOCOK_03112 and IGLLOCOK_03113 and IGLLOCOK_03116 and IGLLOCOK_03114

214. sn-glycerol-3-phosphoserine transport via ABC system (periplasm)
   ATP(4-) [cytosol] + sn-glycero-3-phosphoserine(1-) [periplasm] + H2O [cytosol] → ADP(3-) [cytosol] + sn-glycero-3-phosphoserine(1-) [cytosol] + hydron [cytosol] + phosphate [cytosol]
   Genes: IGLLOCOK_03112 and IGLLOCOK_03113 and IGLLOCOK_03116 and IGLLOCOK_03114

215. 2-Acyl-sn-glycero-3-phosphatidate (n-C12:0) transporter via facilitated diffusion (periplasm)
   2-dodecanoyl-sn-glycerol 3-phosphate [periplasm] → 2-dodecanoyl-sn-glycerol 3-phosphate [cytosol]
   Genes: IGLLOCOK_02448

216. 2-Acyl-sn-glycero-3-phosphoglycerol (n-C18:0) transporter via facilitated diffusion (periplasm)
   2-Acyl-sn-glycero-3-phosphoglycerol (n-C18:0) [periplasm] → 2-Acyl-sn-glycero-3-phosphoglycerol (n-C18:0) [cytosol]
   Genes: IGLLOCOK_02448

217. 2-Acyl-sn-glycero-3-phosphoglycerol (n-C14:1) transporter via facilitated diffusion (periplasm)
   2-Acyl-sn-glycero-3-phosphoglycerol (n-C14:1) [periplasm] → 2-Acyl-sn-glycero-3-phosphoglycerol (n-C14:1) [cytosol]
   Genes: IGLLOCOK_02448

218. 2-Acyl-sn-glycero-3-phosphoglycerol (n-C16:1) transporter via facilitated diffusion (periplasm)
   2-Acyl-sn-glycero-3-phosphoglycerol (n-C16:1) [periplasm] → 2-Acyl-sn-glycero-3-phosphoglycerol (n-C16:1) [cytosol]
   Genes: IGLLOCOK_02448

219. 2-Acyl-sn-glycero-3-phosphoglycerol (n-C18:1) transporter via facilitated diffusion (periplasm)
   2-Acyl-sn-glycero-3-phosphoglycerol (n-C18:1) [periplasm] → 2-Acyl-sn-glycero-3-phosphoglycerol (n-C18:1) [cytosol]
   Genes: IGLLOCOK_02448

220. Phosphatidylglycerol transport via ABC system (n-C16:1, periplasm)
   Phosphatidylglycerol (dihexadec-9-enoyl, n-C16:1) [cytosol] + ATP(4-) [cytosol] + H2O [cytosol] → Phosphatidylglycerol (dihexadec-9-enoyl, n-C16:1) [periplasm] + ADP(3-) [cytosol] + hydron [cytosol] + phosphate [cytosol]
   Genes: IGLLOCOK_00366

221. Phosphatidylglycerophosphate transport via ABC system (n-C12:0, periplasm)
   Phosphatidylglycerophosphate (didodecanoyl, n-C12:0) [cytosol] + ATP(4-) [cytosol] + H2O [cytosol] → Phosphatidylglycerophosphate (didodecanoyl, n-C12:0) [periplasm] + ADP(3-) [cytosol] + hydron [cytosol] + phosphate [cytosol]
   Genes: IGLLOCOK_00366

222. Phosphatidylglycerophosphate transport via ABC system (n-C16:1, periplasm)
   Phosphatidylglycerophosphate (dihexadec-9-enoyl, n-C16:1) [cytosol] + ATP(4-) [cytosol] + H2O [cytosol] → Phosphatidylglycerophosphate (dihexadec-9-enoyl, n-C16:1) [periplasm] + ADP(3-) [cytosol] + hydron [cytosol] + phosphate [cytosol]
   Genes: IGLLOCOK_00366

223. Phosphatidylglycerophosphate transport via ABC system (n-C18:1, periplasm)
   Phosphatidylglycerophosphate (dioctadec-11-enoyl, n-C18:1) [cytosol] + ATP(4-) [cytosol] + H2O [cytosol] → Phosphatidylglycerophosphate (dioctadec-11-enoyl, n-C18:1) [periplasm] + ADP(3-) [cytosol] + hydron [cytosol] + phosphate [cytosol]
   Genes: IGLLOCOK_00366

224. Phosphatidate transport via ABC system (n-C12:0, periplasm)
   1,2-didodecanoyl-sn-glycerol 3-phosphate [cytosol] + ATP(4-) [cytosol] + H2O [cytosol] → 1,2-didodecanoyl-sn-glycerol 3-phosphate [periplasm] + ADP(3-) [cytosol] + hydron [cytosol] + phosphate [cytosol]
   Genes: IGLLOCOK_00366

225. phosphatidate transport via ABC system (n-C16:0, periplasm)
   ATP(4-) [cytosol] + H2O [cytosol] + 1,2-dihexadecanoyl-sn-glycerol-3-phosphate(2-) [cytosol] → ADP(3-) [cytosol] + hydron [cytosol] + 1,2-dihexadecanoyl-sn-glycerol-3-phosphate(2-) [periplasm] + phosphate [cytosol]
   Genes: IGLLOCOK_00366

226. D-alanyl-D-alanine (DalaDala) transport via ABC system (periplasm)
   D-alanyl-D-alanine zwitterion [periplasm] + ATP(4-) [cytosol] + H2O [cytosol] → ADP(3-) [cytosol] + D-alanyl-D-alanine zwitterion [cytosol] + hydron [cytosol] + phosphate [cytosol]
   Genes: (IGLLOCOK_03229 and IGLLOCOK_03227 and IGLLOCOK_03228 and IGLLOCOK_03225 and IGLLOCOK_03226) or (IGLLOCOK_01015 and IGLLOCOK_01014 and IGLLOCOK_01011 and IGLLOCOK_01013 and IGLLOCOK_01012)

227. sn-glycerol-3-phosphoethanolamine transport via ABC system (periplasm)
   ATP(4-) [cytosol] + glycerophosphatidylethanolamine [periplasm] + H2O [cytosol] → ADP(3-) [cytosol] + glycerophosphatidylethanolamine [cytosol] + hydron [cytosol] + phosphate [cytosol]
   Genes: IGLLOCOK_03112 and IGLLOCOK_03113 and IGLLOCOK_03116 and IGLLOCOK_03114

228. sn-glycerol-3-phosphocholine transport via ABC system (periplasm)
   ATP(4-) [cytosol] + choline alfoscerate [periplasm] + H2O [cytosol] → ADP(3-) [cytosol] + choline alfoscerate [cytosol] + hydron [cytosol] + phosphate [cytosol]
   Genes: IGLLOCOK_03112 and IGLLOCOK_03113 and IGLLOCOK_03116 and IGLLOCOK_03114

229. Phosphatidate transport via ABC system (n-C18:1, periplasm)
   1,2-dioctadec-11-enoyl-sn-glycerol 3-phosphate [cytosol] + ATP(4-) [cytosol] + H2O [cytosol] → 1,2-dioctadec-11-enoyl-sn-glycerol 3-phosphate [periplasm] + ADP(3-) [cytosol] + hydron [cytosol] + phosphate [cytosol]
   Genes: IGLLOCOK_00366

230. 1,2 diacylglycerol transport via flipping (periplasm to cytoplasm, n-C14:1)
   1,2-di-(7Z-tetradecenoyl)-sn-glycerol [periplasm] → 1,2-di-(7Z-tetradecenoyl)-sn-glycerol [cytosol]

231. L-Prolinylglycine (Pro-Gly) transport via ABC system (periplasm)
   ATP(4-) [cytosol] + H2O [cytosol] + L-prolinylglycine zwitterion [periplasm] → ADP(3-) [cytosol] + hydron [cytosol] + phosphate [cytosol] + L-prolinylglycine zwitterion [cytosol]
   Genes: IGLLOCOK_03229 and IGLLOCOK_03227 and IGLLOCOK_03225 and IGLLOCOK_03226 and IGLLOCOK_03228

232. 2-Acyl-sn-glycero-3-phosphoglycerol (n-C14:0) transporter via facilitated diffusion (periplasm)
   2-Acyl-sn-glycero-3-phosphoglycerol (n-C14:0) [periplasm] → 2-Acyl-sn-glycero-3-phosphoglycerol (n-C14:0) [cytosol]
   Genes: IGLLOCOK_02448

233. 2-Acyl-sn-glycero-3-phosphoglycerol (n-C16:0) transporter via facilitated diffusion (periplasm)
   2-Acyl-sn-glycero-3-phosphoglycerol (n-C16:0) [periplasm] → 2-Acyl-sn-glycero-3-phosphoglycerol (n-C16:0) [cytosol]
   Genes: IGLLOCOK_02448

234. Phosphatidylglycerol transport via ABC system (n-C16:0, periplasm)
   Phosphatidylglycerol (dihexadecanoyl, n-C16:0) [cytosol] + ATP(4-) [cytosol] + H2O [cytosol] → Phosphatidylglycerol (dihexadecanoyl, n-C16:0) [periplasm] + ADP(3-) [cytosol] + hydron [cytosol] + phosphate [cytosol]
   Genes: IGLLOCOK_00366

235. Fructose transport via PEP:Pyr PTS (f6p generating) (periplasm)
   beta-D-fructofuranose [periplasm] + phosphonatoenolpyruvate [cytosol] → beta-D-fructofuranose 6-phosphate(2-) [cytosol] + pyruvate [cytosol]
   Genes: IGLLOCOK_01393 and IGLLOCOK_01392 and IGLLOCOK_02043 and IGLLOCOK_01394 and IGLLOCOK_02042

236. Phosphatidylglycerophosphate transport via ABC system (n-C14:0, periplasm)
   Phosphatidylglycerophosphate (ditetradecanoyl, n-C14:0) [cytosol] + ATP(4-) [cytosol] + H2O [cytosol] → Phosphatidylglycerophosphate (ditetradecanoyl, n-C14:0) [periplasm] + ADP(3-) [cytosol] + hydron [cytosol] + phosphate [cytosol]
   Genes: IGLLOCOK_00366

237. Glucose-6-phosphate transport via phosphate antiport (periplasm)
   D-glucopyranose 6-phosphate(2-) [periplasm] + 2 phosphate [cytosol] → D-glucopyranose 6-phosphate(2-) [cytosol] + 2 phosphate [periplasm]
   Genes: IGLLOCOK_03376

238. (S)-Propane-1,2-diol facilitated transport (periplasm)
   (S)-propane-1,2-diol [periplasm] ⇌ (S)-propane-1,2-diol [cytosol]

239. D-glucosamine transport via PEP:Pyr PTS (periplasm)
   2-ammonio-2-deoxy-D-glucopyranose [periplasm] + phosphonatoenolpyruvate [cytosol] → alpha-D-glucosamine 6-phosphate(1-) [cytosol] + pyruvate [cytosol]
   Genes: IGLLOCOK_02042 and IGLLOCOK_02043 and IGLLOCOK_01394 and IGLLOCOK_01392 and IGLLOCOK_01393

240. (R)-Propane-1,2-diol facilitated transport (periplasm)
   (R)-propane-1,2-diol [periplasm] ⇌ (R)-propane-1,2-diol [cytosol]

241. KDO(2)-lipid IV A transport via ABC system (periplasm)
   ATP(4-) [cytosol] + H2O [cytosol] + (KDO)2-lipid IVA(6-) [cytosol] → ADP(3-) [cytosol] + hydron [cytosol] + (KDO)2-lipid IVA(6-) [periplasm] + phosphate [cytosol]
   Genes: IGLLOCOK_00366

Subsystem: Transport, Inner Membrane